One subsystem of Generated by homology with MetaCyc database (JunGeng/Microbiota-D3), a genome-scale metabolic model of Intestinibacter bartlettii DSM 16795: 5 reactions and 6 genes.

1. arginosuccinate synthetase;argininosuccinate synthase, EC 6.3.4.5
   ATP + L-aspartate + L-citrulline => AMP + L-arginino-succinate + diphosphate + H+  (system)
   Genes: NQ514_RS08910
   Rhea 10932; KEGG R01954

2. argininosuccinate lyase;argininosuccinase, EC 4.3.2.1
   L-arginino-succinate <=> L-arginine + fumarate  (system)
   Genes: argH
   Rhea 24023; KEGG R01086

3. acetylornithine aminotransferase;acetylornithine transaminase;N-acetylornithine aminotransferase, EC 2.6.1.11
   2-oxoglutarate + N-acetyl-L-ornithine <=> N-acetyl-L-glutamate 5-semialdehyde + L-glutamate  (system)
   Genes: NQ514_RS13730
   Rhea 18052; KEGG R02283

4. acetylglutamate kinase, EC 2.7.2.8
   N-acetyl-L-glutamate + ATP <=> ADP + N-acetylglutamyl-phosphate  (system)
   Genes: argB
   Rhea 14632; KEGG R02649

5. carbamoyl phosphate synthase;carbamoyl-phosphate synthetase;carbamoyl phosphate synthetase;glutamine-dependent carbamoyl-phosphate synthase;carbamoyl-phosphate synthase (glutamine-hydrolysing), EC 6.3.5.5
   2 ATP + L-glutamine + hydrogencarbonate + H2O => 2 ADP + carbamoyl phosphate + L-glutamate + 2 H+ + phosphate  (system)
   Genes: NQ514_RS00620 or carB
   Rhea 18634; KEGG R00575

Genes: NQ514_RS08910, argH, NQ514_RS13730, argB, NQ514_RS00620, carB

Subsystem: L-arginine biosynthesis III (via N-acetyl-L-citrulline)